Path2Models BMID000000141117: Streptomycin biosynthesis
Organism: Xanthomonas campestris pv. campestris (strain B100)
7 reactions and 15 genes.
The model assigns no subsystems; reactions are grouped by the KEGG pathway of their KEGG reaction, so a group may be only a fragment of its pathway. Arrows are two-way because the pipeline did not curate directions.

- H(+) + beta-D-glucose 6-phosphate(2-) + ADP <-> ATP + D-glucopyranose in the intracellular. ATP:D-glucose 6-phosphotransferase (EC 2.7.1.1, 2.7.1.2), encoded by xccb100_1209 or xccb100_1267 or xccb100_2041. KEGG R00299.
- H2O + 1D-myo-inositol 3-phosphate(2-) <-> myo-inositol + phosphate in the intracellular. 1D-myo-Inositol 3-phosphate phosphohydrolase (EC 3.1.3.25), encoded by xccb100_1901. KEGG R01187.
- H(+) + dTDP-4-dehydro-6-deoxy-L-mannose(2-) + NADPH <-> NADP(+) + dTDP-6-deoxy-beta-L-mannose in the intracellular. dTDP-6-deoxy-L-talose:NADP+ 4-oxidoreductase (EC 1.1.1.133, 1.1.1.134), encoded by xccb100_3731 or MetaCyc_GHW4_3817_MONOMER. KEGG R02776, R02777.
- dTDP-4-dehydro-6-deoxy-L-mannose(2-) <-> dTDP-4-dehydro-6-deoxy-alpha-D-glucose in the intracellular. dTDP-4-dehydro-6-deoxy-D-glucose 3,5-epimerase (EC 5.1.3.13), encoded by xccb100_2313 or xccb100_3732 or MetaCyc_GHW4_3818_MONOMER. KEGG R06514.
- H2O + dTDP-4-dehydro-6-deoxy-alpha-D-glucose <-> dTDP-alpha-D-glucose in the intracellular. dTDPglucose 4,6-hydro-lyase (EC 4.2.1.46), encoded by xccb100_3734 or MetaCyc_GHW4_3820_MONOMER. KEGG R06513.
- H(+) + diphosphate(3-) + dTDP-alpha-D-glucose <-> H(+) + dTTP(3-) + alpha-D-glucose 1-phosphate(2-) in the intracellular. dTTP:alpha-D-glucose-1-phosphate thymidylyltransferase (EC 2.7.7.24, 2.7.7.33), encoded by xccb100_3733 or MetaCyc_GHW4_3819_MONOMER. KEGG R02328.
- beta-D-glucose 6-phosphate(2-) <-> alpha-D-glucose 1-phosphate(2-) in the intracellular. alpha-D-Glucose 1-phosphate 1,6-phosphomutase (EC 5.4.2.2, 5.4.2.5), encoded by xccb100_3729 or xccb100_4041. KEGG R08639.